Arginine and proline metabolism in an organism or community that the file does not name
Subsystem of iCR744 (SophiaSantos/DesignOptimizationMicrobialCommunities), a genome-scale metabolic model of an organism or community that the file does not name. It holds 24 reactions.
The model file names no subsystems; reactions are grouped by the subsystem or pathway that their identifiers have in BiGG, VMH, KEGG or MetaCyc, so a group may be only a fragment of its pathway.

reaction | equation | compartment | EC | gene rule | PMID
MTRK: 5-methylthioribose kinase | atp + 5mtr => h + adp + 5mdr1p | cytosol | 2.7.1.100 | - | -
MTRI: 5-methylthioribose-1-phosphate isomerase | 5mdr1p <=> 5mdru1p | cytosol | 5.3.1.23 | - | -
MDRPD: 5-Methylthio-5-deoxy-D-ribulose 1-phosphate dehydratase | 5mdru1p => dkmpp + h2o | cytosol | 4.2.1.109 | - | -
DKMPPD2: 2 3 diketo 5 methylthio 1 phosphopentane degradation reaction | dkmpp + 3 h2o => 6 h + for + 2kmb + pi | cytosol | - | - | -
UNK3: 2-keto-4-methylthiobutyrate transamination | glu-L + 2kmb => akg + met-L | cytosol | 2.6.1.5, 2.6.1.57 | - | -
ACOTA: Acetylornithine transaminase | acorn + akg <=> glu-L + acg5sa | cytosol | 2.6.1.11 | - | -
AGPR: N-acetyl-g-glutamyl-phosphate reductase | nadp + pi + acg5sa <=> h + acg5p + nadph | cytosol | 1.2.1.38 | - | -
GLU5K: Glutamate 5-kinase | glu-L + atp => glu5p + adp | cytosol | 2.7.2.11 | - | -
G5SD: Glutamate-5-semialdehyde dehydrogenase | glu5p + h + nadph => nadp + glu5sa + pi | cytosol | 1.2.1.41 | - | -
G5SADs: L-glutamate 5-semialdehyde dehydratase (spontaneous) | glu5sa <=> h + 1pyr5c + h2o | cytosol | - | - | -
P5CD: 1-pyrroline-5-carboxylate dehydrogenase | nad + 1pyr5c + 2 h2o => h + glu-L + nadh | cytosol | 1.2.1.88, 1.5.1.12 | - | -
ACGS: N-acetylglutamate synthase | glu-L + accoa => h + coa + acglu | cytosol | 2.3.1.1 | - | -
ACGK: Acetylglutamate kinase | atp + acglu => acg5p + adp | cytosol | 2.7.2.8 | - | -
ABTA: 4-aminobutyrate transaminase | akg + 4abut => glu-L + sucsal | cytosol | 2.6.1.19 | - | -
SSALy: Succinate-semialdehyde dehydrogenase (NADP) | nadp + h2o + sucsal => 2 h + nadph + succ | cytosol | 1.2.1.16, 1.2.1.79 | - | -
CBPS: Carbamoyl-phosphate synthase (glutamine-hydrolysing) | 2 atp + h2o + gln-L + hco3 => 2 h + glu-L + pi + 2 adp + cbp | cytosol | 6.3.5.5 | - | -
OCBT: Ornithine carbamoyltransferase | orn-L + cbp <=> h + citr-L + pi | cytosol | 2.1.3.3 | - | -
ARGSS: Argininosuccinate synthase | asp-L + citr-L + atp => amp + ppi + argsuc + h | cytosol | 6.3.4.5 | - | -
ARGSL: Argininosuccinate lyase | argsuc <=> fum + arg-L | cytosol | 4.3.2.1 | - | -
ARGDC: Arginine decarboxylase | arg-L + h => co2 + agm | cytosol | 4.1.1.19 | - | -
AGMT: Agmatinase | h2o + agm => urea + ptrc | cytosol | 3.5.3.11 | - | -
SPMS: Spermidine synthase | ametam + ptrc => h + 5mta + spmd | cytosol | 2.5.1.16 | - | -
MTAP: 5  methylthioadenosine phosphorylase | 5mta + pi => ade + 5mdr1p | cytosol | 2.4.2.28 | - | -
ADMDC: Adenosylmethionine decarboxylase | amet + h <=> ametam + co2 | cytosol | 4.1.1.50 | - | -